Vibrio parahaemolyticus RIMD 2210633 SEED model (ModelSEED/ProjectNotebooks): Polyamine Metabolism
Organism: Vibrio parahaemolyticus RIMD 2210633
6 reactions and 8 genes.

- L-Arginine + H+ => CO2 + Agmatine in the cytosol. L-Arginine carboxy-lyase (EC 4.1.1.19), encoded by (peg.2890) or (peg.3250).
- H2O + Agmatine => NH3 + N-Carbamoylputrescine in the cytosol. Agmatine iminohydrolase (EC 3.5.3.12), encoded by peg.1773.
- H2O + 2 H+ + N-Carbamoylputrescine => CO2 + NH3 + Putrescine in the cytosol. N-Carbamoylputrescine amidohydrolase (EC 3.5.1.53), encoded by peg.1774.
- H2O + Agmatine <=> Urea + Putrescine in the cytosol. Agmatine amidinohydrolase (EC 3.5.3.11), encoded by peg.3249.
- Ornithine + H+ => CO2 + Putrescine in the cytosol. L-Ornithine carboxy-lyase (EC 4.1.1.17), encoded by peg.4715.
- H2O + 5-Methylthioadenosine <=> Adenine + 5-Methylthio-D-ribose in the cytosol. Methylthioadenosine methylthioribohydrolase (EC 3.2.2.9), encoded by (peg.4169) or (peg.479).

Genes: peg.2890, peg.3250, peg.4715, peg.1774, peg.4169, peg.479, peg.1773, peg.3249